One subsystem of 2702.463 (emmamglass/bacterialvaginosis_interactions), a genome-scale metabolic model of Gardnerella vaginalis: 3 reactions and 4 genes.
The model file names no subsystems; reactions are grouped by the subsystem or pathway that their identifiers have in BiGG, VMH, KEGG or MetaCyc, so a group may be only a fragment of its pathway.
The model names genes by KEGG entries, such as gvg:HMPREF0421_20475. These are probably homologs, not this organism's own genes.

- UDP-MurNAc + ATP + L-Alanine -> ADP + Phosphate + H+ + UDP-N-acetylmuramoyl-L-alanine in the cytosol. UDP-N-acetylmuramate:L-alanine ligase (ADP-forming) (EC 6.3.2.8), encoded by gvg:HMPREF0421_20475.
- UDP-N-acetylmuramoyl-L-alanine + D-Glutamate + ATP -> UDP-N-acetylmuramoyl-L-alanyl-D-glutamate + ADP + Phosphate + H+ in the cytosol. UDP-N-acetylmuramoyl-L-alanine:D-glutamate ligase(ADP-forming) (EC 6.3.2.9), encoded by bsca:BBSC_1826 or gvh:HMPREF9231_1085.
- L-Glutamate <-> D-Glutamate in the cytosol. Glutamate Racemase (EC 5.1.1.3), encoded by gvg:HMPREF0421_20490.

Subsystem: D-Glutamine and D-glutamate metabolism